Terpenoid backbone biosynthesis - Pseudomonas sp. SXM-1
KEGG pathway pssx00900
Organism: Pseudomonas sp. SXM-1 (Prokaryotes > Bacteria > other Gammaproteobacteria > Pseudomonas)
Genes are placed on KEGG's reference pathway by orthology. The organism may not use every step.
Only part of this genome's gene assignments is listed here.
Class: Metabolism > Metabolism of terpenoids and polyketides

C5 isoprenoid biosynthesis, non-mevalonate pathway (module M00096, partly present):
1) D-Glyceraldehyde 3-phosphate + Pyruvate <=> 1-Deoxy-D-xylulose 5-phosphate. Reaction R05636.
2) 1-Deoxy-D-xylulose 5-phosphate => 2-C-Methyl-D-erythritol 4-phosphate. Reaction R05688.
3) 2-C-Methyl-D-erythritol 4-phosphate => 4-(Cytidine 5'-diphospho)-2-C-methyl-D-erythritol. Reaction R05633.
4) 4-(Cytidine 5'-diphospho)-2-C-methyl-D-erythritol => 2-Phospho-4-(cytidine 5'-diphospho)-2-C-methyl-D-erythritol. 4-(Cytidine 5'-diphospho)-2-C-methyl-D-erythritol + ATP <=> 2-Phospho-4-(cytidine 5'-diphospho)-2-C-methyl-D-erythritol + ADP (R05634, EC 2.7.1.148). Catalysed by 4-diphosphocytidyl-2-C-methyl-D-erythritol kinase: ispE (DCC84_04625).
5) 2-Phospho-4-(cytidine 5'-diphospho)-2-C-methyl-D-erythritol => 2-C-Methyl-D-erythritol 2,4-cyclodiphosphate. 2-Phospho-4-(cytidine 5'-diphospho)-2-C-methyl-D-erythritol <=> 2-C-Methyl-D-erythritol 2,4-cyclodiphosphate + CMP (R05637, EC 4.6.1.12). Catalysed by 2-C-methyl-D-erythritol 2,4-cyclodiphosphate synthase: ispF (DCC84_06370).
6) 2-C-Methyl-D-erythritol 2,4-cyclodiphosphate => 1-Hydroxy-2-methyl-2-butenyl 4-diphosphate. 2-C-Methyl-D-erythritol 2,4-cyclodiphosphate + 2 Reduced ferredoxin <=> 1-Hydroxy-2-methyl-2-butenyl 4-diphosphate + H2O + 2 Oxidized ferredoxin (R08689, EC 1.17.7.1). Catalysed by (E)-4-hydroxy-3-methylbut-2-enyl-diphosphate synthase: ispG (DCC84_05595). Alternatively: 1-Hydroxy-2-methyl-2-butenyl 4-diphosphate + H2O + Oxidized flavodoxin <=> 2-C-Methyl-D-erythritol 2,4-cyclodiphosphate + Reduced flavodoxin (R10859, EC 1.17.7.3). Catalysed by (E)-4-hydroxy-3-methylbut-2-enyl-diphosphate synthase: ispG.
7) 1-Hydroxy-2-methyl-2-butenyl 4-diphosphate => Isopentenyl diphosphate. 1-Hydroxy-2-methyl-2-butenyl 4-diphosphate + 2 Reduced ferredoxin + 2 H+ <=> Isopentenyl diphosphate + 2 Oxidized ferredoxin + H2O (R05884, EC 1.17.7.4). Catalysed by 4-hydroxy-3-methylbut-2-en-1-yl diphosphate reductase: ispH (DCC84_29390).
8) Isopentenyl diphosphate <=> Dimethylallyl diphosphate. Reaction R01123.

C10-C20 isoprenoid biosynthesis, bacteria (module M00364, partly present):
1) Dimethylallyl diphosphate + Isopentenyl diphosphate => Geranyl diphosphate. Dimethylallyl diphosphate + Isopentenyl diphosphate <=> Diphosphate + Geranyl diphosphate (R01658, EC 2.5.1.1). Catalysed by geranylgeranyl diphosphate synthase, type II: ispA (DCC84_30230).
2) Geranyl diphosphate + Isopentenyl diphosphate => trans,trans-Farnesyl diphosphate. Geranyl diphosphate + Isopentenyl diphosphate <=> Diphosphate + trans,trans-Farnesyl diphosphate (R02003, EC 2.5.1.10). Catalysed by geranylgeranyl diphosphate synthase, type II: ispA.
3) trans,trans-Farnesyl diphosphate + Isopentenyl diphosphate => Geranylgeranyl diphosphate. trans,trans-Farnesyl diphosphate + Isopentenyl diphosphate <=> Diphosphate + Geranylgeranyl diphosphate (R02061, EC 2.5.1.29). Catalysed by geranylgeranyl diphosphate synthase, type II: ispA.

Further reactions:
- 1-Hydroxy-2-methyl-2-butenyl 4-diphosphate => Dimethylallyl diphosphate. Dimethylallyl diphosphate + 2 Oxidized ferredoxin + H2O <=> 1-Hydroxy-2-methyl-2-butenyl 4-diphosphate + 2 Reduced ferredoxin + 2 H+ (R08210, EC 1.17.7.4). Catalysed by 4-hydroxy-3-methylbut-2-en-1-yl diphosphate reductase: ispH.
- trans,trans-Farnesyl diphosphate => di-trans,poly-cis-Undecaprenyl diphosphate. trans,trans-Farnesyl diphosphate + 8 Isopentenyl diphosphate <=> di-trans,poly-cis-Undecaprenyl diphosphate + 8 Diphosphate (R06447, EC 2.5.1.31). Catalysed by undecaprenyl diphosphate synthase: uppS (DCC84_06260).
